Pathway: 2-Oxocarboxylic acid metabolism - Microbacterium limosum
KEGG pathway mliy01210
Organism: Microbacterium limosum (Prokaryotes > Bacteria > Actinomycetota > Microbacterium)
Projected from a reference pathway through KEGG orthologs, so not all of it need apply to this organism.
Class: Pathway map

2-Oxocarboxylic acids, also called 2-oxo acids and alpha-keto acids, are the most elementary set of metabolites that includes pyruvate (2-oxopropanoate), 2-oxobutanoate, oxaloacetate (2-oxosuccinate) and 2-oxoglutarate. This diagram illustrates the architecture of chain extension and modification reaction modules for 2-oxocarboxylic acids. The chain extension module RM001 is a tricarboxylic pathway where acetyl-CoA derived carbon is used to extend the chain length by one. The chain modification modules RM002 (including RM032) and RM033, together with a reductive amination step (RC00006 or RC00036), generate basic and branched-chain amino acids, respectively. The modification module RM030 is used in the biosynthesis of glucosinolates, a class of plant secondary metabolites, for conversion to oxime followed by addition of thio-glucose moiety. Furthermore, the chain extension from 2-oxoadipate to 2-oxosuberate is followed by coenzyme B biosynthesis in methonogenic archaea.

Valine/isoleucine biosynthesis, pyruvate => valine / 2-oxobutanoate => isoleucine (module M00019, complete in this genome):
1. Pyruvate => (S)-2-Acetolactate. (S)-2-Acetolactate + CO2 <=> 2 Pyruvate (R00226, EC 2.2.1.6). Catalysed by acetolactate synthase I/II/III large subunit: RYJ27_07460; acetolactate synthase I/III small subunit: ilvN (RYJ27_07455).
2. (S)-2-Acetolactate <=> 3-Hydroxy-3-methyl-2-oxobutanoic acid (R05071, EC 1.1.1.86). Catalysed by ketol-acid reductoisomerase: ilvC (RYJ27_07450).
3. 3-Hydroxy-3-methyl-2-oxobutanoic acid => (R)-2,3-Dihydroxy-3-methylbutanoate. (R)-2,3-Dihydroxy-3-methylbutanoate + NADP+ <=> 3-Hydroxy-3-methyl-2-oxobutanoic acid + NADPH + H+ (R04440, EC 1.1.1.86). Catalysed by ketol-acid reductoisomerase: ilvC.
Alternative to steps 2-3: (S)-2-Acetolactate => (R)-2,3-Dihydroxy-3-methylbutanoate. (R)-2,3-Dihydroxy-3-methylbutanoate + NADP+ <=> (S)-2-Acetolactate + NADPH + H+ (R04439, EC 1.1.1.86). Catalysed by ketol-acid reductoisomerase: ilvC.
4. (R)-2,3-Dihydroxy-3-methylbutanoate => 3-Methyl-2-oxobutanoic acid. (R)-2,3-Dihydroxy-3-methylbutanoate <=> 3-Methyl-2-oxobutanoic acid + H2O (R04441, EC 4.2.1.9). Catalysed by dihydroxy-acid dehydratase: ilvD (RYJ27_07465).
5. 3-Methyl-2-oxobutanoic acid <=> L-Valine. L-Valine + 2-Oxoglutarate <=> 3-Methyl-2-oxobutanoic acid + L-Glutamate (R01214, EC 2.6.1.42). Catalysed by branched-chain amino acid aminotransferase: RYJ27_07415.
6. New starting compound: 2-Oxobutanoate => (S)-2-Aceto-2-hydroxybutanoate. Pyruvate + 2-Oxobutanoate <=> (S)-2-Aceto-2-hydroxybutanoate + CO2 (R08648, EC 2.2.1.6). Catalysed by acetolactate synthase I/II/III large subunit: RYJ27_07460; acetolactate synthase I/III small subunit: ilvN.
7. (S)-2-Aceto-2-hydroxybutanoate <=> (R)-3-Hydroxy-3-methyl-2-oxopentanoate (R05069, EC 1.1.1.86). Catalysed by ketol-acid reductoisomerase: ilvC.
8. (R)-3-Hydroxy-3-methyl-2-oxopentanoate => (R)-2,3-Dihydroxy-3-methylpentanoate. (R)-2,3-Dihydroxy-3-methylpentanoate + NADP+ <=> (R)-3-Hydroxy-3-methyl-2-oxopentanoate + NADPH + H+ (R05068, EC 1.1.1.86). Catalysed by ketol-acid reductoisomerase: ilvC.
9. (R)-2,3-Dihydroxy-3-methylpentanoate => (S)-3-Methyl-2-oxopentanoic acid. (R)-2,3-Dihydroxy-3-methylpentanoate <=> (S)-3-Methyl-2-oxopentanoic acid + H2O (R05070, EC 4.2.1.9). Catalysed by dihydroxy-acid dehydratase: ilvD.
10. (S)-3-Methyl-2-oxopentanoic acid <=> L-Isoleucine. L-Isoleucine + 2-Oxoglutarate <=> (S)-3-Methyl-2-oxopentanoic acid + L-Glutamate (R02199, EC 2.6.1.42). Catalysed by branched-chain amino acid aminotransferase: RYJ27_07415.

Citrate cycle, first carbon oxidation, oxaloacetate => 2-oxoglutarate (module M00010, complete in this genome):
1. Oxaloacetate + Acetyl-CoA => Citrate. Citrate + CoA <=> Acetyl-CoA + H2O + Oxaloacetate (R00351, EC 2.3.3.1, 2.3.3.5). Catalysed by citrate synthase: RYJ27_03540; 2-methylcitrate synthase: RYJ27_01380.
2. Citrate => Isocitrate. Citrate <=> cis-Aconitate + H2O (R01325, EC 4.2.1.3). Catalysed by aconitate hydratase A / 2-methylisocitrate dehydratase: RYJ27_06180. Then: Isocitrate <=> cis-Aconitate + H2O (R01900, EC 4.2.1.3). Catalysed by aconitate hydratase A / 2-methylisocitrate dehydratase: RYJ27_06180. Alternatively: Citrate <=> Isocitrate (R01324, EC 4.2.1.3). Catalysed by aconitate hydratase A / 2-methylisocitrate dehydratase: RYJ27_06180.
3. Isocitrate => 2-Oxoglutarate. Isocitrate + NADP+ <=> Oxalosuccinate + NADPH + H+ (R01899, EC 1.1.1.42). Catalysed by isocitrate dehydrogenase: RYJ27_10615. Then: Oxalosuccinate <=> 2-Oxoglutarate + CO2 (R00268, EC 1.1.1.42). Catalysed by isocitrate dehydrogenase: RYJ27_10615. Alternatively: Isocitrate + NADP+ <=> 2-Oxoglutarate + CO2 + NADPH + H+ (R00267, EC 1.1.1.42). Catalysed by isocitrate dehydrogenase: RYJ27_10615.

Ornithine biosynthesis, glutamate => ornithine (module M00028, complete in this genome):
1. L-Glutamate => N-Acetyl-L-glutamate. Acetyl-CoA + L-Glutamate <=> CoA + N-Acetyl-L-glutamate (R00259, EC 2.3.1.1). Catalysed by amino-acid N-acetyltransferase: RYJ27_01190; glutamate N-acetyltransferase / amino-acid N-acetyltransferase: argJ (RYJ27_03870).
2. N-Acetyl-L-glutamate => N-Acetyl-L-glutamate 5-phosphate. ATP + N-Acetyl-L-glutamate <=> ADP + N-Acetyl-L-glutamate 5-phosphate (R02649, EC 2.7.2.8). Catalysed by acetylglutamate kinase: argB (RYJ27_03875).
3. N-Acetyl-L-glutamate 5-phosphate => N-Acetyl-L-glutamate 5-semialdehyde. N-Acetyl-L-glutamate 5-semialdehyde + Orthophosphate + NADP+ <=> N-Acetyl-L-glutamate 5-phosphate + NADPH + H+ (R03443, EC 1.2.1.38). Catalysed by N-acetyl-gamma-glutamyl-phosphate reductase: argC (RYJ27_03865).
4. N-Acetyl-L-glutamate 5-semialdehyde => N-Acetylornithine. N-Acetylornithine + 2-Oxoglutarate <=> N-Acetyl-L-glutamate 5-semialdehyde + L-Glutamate (R02283, EC 2.6.1.11). Catalysed by acetylornithine/N-succinyldiaminopimelate aminotransferase: RYJ27_03880.
5. N-Acetylornithine => L-Ornithine. N-Acetylornithine + L-Glutamate <=> L-Ornithine + N-Acetyl-L-glutamate (R02282, EC 2.3.1.35). Catalysed by glutamate N-acetyltransferase / amino-acid N-acetyltransferase: argJ.

Leucine biosynthesis, 2-oxoisovalerate => 2-oxoisocaproate (module M00432, complete in this genome):
1. 3-Methyl-2-oxobutanoic acid + Acetyl-CoA => alpha-Isopropylmalate. alpha-Isopropylmalate + CoA <=> Acetyl-CoA + 3-Methyl-2-oxobutanoic acid + H2O (R01213, EC 2.3.3.13). Catalysed by 2-isopropylmalate synthase: leuA (RYJ27_05770).
2. alpha-Isopropylmalate => (2R,3S)-3-Isopropylmalate. alpha-Isopropylmalate <=> 2-Isopropylmaleate + H2O (R03968, EC 4.2.1.33). Catalysed by 3-isopropylmalate/(R)-2-methylmalate dehydratase large subunit: leuC (RYJ27_04705); 3-isopropylmalate/(R)-2-methylmalate dehydratase small subunit: leuD (RYJ27_04710). Then: (2R,3S)-3-Isopropylmalate <=> 2-Isopropylmaleate + H2O (R04001, EC 4.2.1.33). Catalysed by 3-isopropylmalate/(R)-2-methylmalate dehydratase large subunit: leuC; 3-isopropylmalate/(R)-2-methylmalate dehydratase small subunit: leuD.
3. (2R,3S)-3-Isopropylmalate => 4-Methyl-2-oxopentanoate. (2R,3S)-3-Isopropylmalate + NAD+ <=> (2S)-2-Isopropyl-3-oxosuccinate + NADH + H+ (R04426, EC 1.1.1.85). Catalysed by 3-isopropylmalate dehydrogenase: RYJ27_07420. Then: 4-Methyl-2-oxopentanoate + CO2 <=> (2S)-2-Isopropyl-3-oxosuccinate (R01652). Non-enzymatic.

Isoleucine biosynthesis, pyruvate => 2-oxobutanoate (module M00535, partly present):
1. Pyruvate => (R)-2-Methylmalate. Reaction R07399. No gene is listed for this step.
2. (R)-2-Methylmalate => 2-Methylmaleate. (R)-2-Methylmalate <=> 2-Methylmaleate + H2O (R03896, EC 4.2.1.35). Catalysed by 3-isopropylmalate/(R)-2-methylmalate dehydratase large subunit: leuC; 3-isopropylmalate/(R)-2-methylmalate dehydratase small subunit: leuD.
3. 2-Methylmaleate => D-erythro-3-Methylmalate. 2-Methylmaleate + H2O <=> D-erythro-3-Methylmalate (R03898, EC 4.2.1.35). Catalysed by 3-isopropylmalate/(R)-2-methylmalate dehydratase large subunit: leuC; 3-isopropylmalate/(R)-2-methylmalate dehydratase small subunit: leuD.
4. D-erythro-3-Methylmalate => 2-Oxobutanoate. 2-Oxobutanoate + CO2 + NADH + H+ <=> D-erythro-3-Methylmalate + NAD+ (R00994, EC 1.1.1.85). Catalysed by 3-isopropylmalate dehydrogenase: RYJ27_07420.

Further reactions:
L-Aspartate => 4-Phospho-L-aspartate. ATP + L-Aspartate <=> ADP + 4-Phospho-L-aspartate (R00480, EC 2.7.2.4). Catalysed by aspartate kinase: RYJ27_03205.
4-Phospho-L-aspartate => L-Aspartate 4-semialdehyde. L-Aspartate 4-semialdehyde + Orthophosphate + NADP+ <=> 4-Phospho-L-aspartate + NADPH + H+ (R02291, EC 1.2.1.11). Catalysed by aspartate-semialdehyde dehydrogenase: RYJ27_03210.
2-Oxoglutarate <=> L-Glutamate. L-Alanine + 2-Oxoglutarate <=> Pyruvate + L-Glutamate (R00258, EC 2.6.1.2). Catalysed by alanine-synthesizing transaminase: RYJ27_08605.
Links 2-Oxoglutarate + L-Phenylalanine and L-Glutamate + Phenylpyruvate. L-Phenylalanine + 2-Oxoglutarate <=> Phenylpyruvate + L-Glutamate (R00694, EC 2.6.1.1). Catalysed by aspartate aminotransferase: RYJ27_02825.
Links 2-Oxoglutarate + L-Tyrosine and L-Glutamate + 3-(4-Hydroxyphenyl)pyruvate. L-Tyrosine + 2-Oxoglutarate <=> 3-(4-Hydroxyphenyl)pyruvate + L-Glutamate (R00734, EC 2.6.1.1). Catalysed by aspartate aminotransferase: RYJ27_02825.
2-Oxoglutarate => Succinyl-CoA. 2-Oxoglutarate + CoA + NAD+ <=> Succinyl-CoA + CO2 + NADH + H+ (R08549, EC 1.2.1.105). Catalysed by dihydrolipoyl dehydrogenase: lpdA (RYJ27_04330), lpdA (RYJ27_06095); multifunctional 2-oxoglutarate metabolism enzyme: RYJ27_08525.
2-Oxoadipate => Glutaryl-CoA. 2-Oxoadipate + CoA + NAD+ <=> Glutaryl-CoA + CO2 + NADH + H+ (R01933, EC 1.2.1.-). Catalysed by dihydrolipoyl dehydrogenase: lpdA.
Pyruvate => Acetyl-CoA. Pyruvate + CoA + NAD+ <=> Acetyl-CoA + CO2 + NADH + H+ (R00209, EC 1.2.1.104). Catalysed by pyruvate dehydrogenase E1 component: aceE (RYJ27_05885); dihydrolipoyl dehydrogenase: lpdA; pyruvate dehydrogenase E2 component (dihydrolipoyllysine-residue acetyltransferase): sucB (RYJ27_06090).
3-Methyl-2-oxobutanoic acid => 2-Methylpropanoyl-CoA. 3-Methyl-2-oxobutanoic acid + CoA + NAD+ <=> 2-Methylpropanoyl-CoA + CO2 + NADH + H+ (R01210, EC 1.2.1.25). Catalysed by 2-oxoisovalerate dehydrogenase E1 component subunit alpha: RYJ27_12995; 2-oxoisovalerate dehydrogenase E1 component subunit beta: RYJ27_12990; dihydrolipoyl dehydrogenase: lpdA; 2-oxoisovalerate dehydrogenase E2 component (dihydrolipoyl transacylase): RYJ27_12985.
2-Oxobutanoate <=> (S)-2-Aminobutanoate. (S)-2-Aminobutanoate + 2-Oxoglutarate <=> 2-Oxobutanoate + L-Glutamate (R10991, EC 2.6.1.42). Catalysed by branched-chain amino acid aminotransferase: RYJ27_07415.
(S)-3-Methyl-2-oxopentanoic acid => (S)-2-Methylbutanoyl-CoA. (S)-3-Methyl-2-oxopentanoic acid + CoA + NAD+ <=> (S)-2-Methylbutanoyl-CoA + CO2 + NADH + H+ (R03171, EC 1.2.1.25). Catalysed by 2-oxoisovalerate dehydrogenase E1 component subunit alpha: RYJ27_12995; 2-oxoisovalerate dehydrogenase E1 component subunit beta: RYJ27_12990; dihydrolipoyl dehydrogenase: lpdA; 2-oxoisovalerate dehydrogenase E2 component (dihydrolipoyl transacylase): RYJ27_12985.
Oxaloacetate <=> L-Aspartate. L-Aspartate + 2-Oxoglutarate <=> Oxaloacetate + L-Glutamate (R00355, EC 2.6.1.1). Catalysed by aspartate aminotransferase: RYJ27_02825.
alpha-Isopropylmalate => (2R,3S)-3-Isopropylmalate. (2R,3S)-3-Isopropylmalate <=> alpha-Isopropylmalate (R10170, EC 4.2.1.33). Catalysed by 3-isopropylmalate/(R)-2-methylmalate dehydratase large subunit: leuC; 3-isopropylmalate/(R)-2-methylmalate dehydratase small subunit: leuD.
(2R,3S)-3-Isopropylmalate => 4-Methyl-2-oxopentanoate. (2R,3S)-3-Isopropylmalate + NAD+ <=> 4-Methyl-2-oxopentanoate + CO2 + NADH + H+ (R10052, EC 1.1.1.85). Catalysed by 3-isopropylmalate dehydrogenase: RYJ27_07420.
4-Methyl-2-oxopentanoate <=> L-Leucine. L-Leucine + 2-Oxoglutarate <=> 4-Methyl-2-oxopentanoate + L-Glutamate (R01090, EC 2.6.1.42). Catalysed by branched-chain amino acid aminotransferase: RYJ27_07415.
4-Methyl-2-oxopentanoate => 3-Methylbutanoyl-CoA. 4-Methyl-2-oxopentanoate + CoA + NAD+ <=> 3-Methylbutanoyl-CoA + CO2 + NADH + H+ (R01651, EC 1.2.1.25). Catalysed by 2-oxoisovalerate dehydrogenase E1 component subunit alpha: RYJ27_12995; 2-oxoisovalerate dehydrogenase E1 component subunit beta: RYJ27_12990; dihydrolipoyl dehydrogenase: lpdA; 2-oxoisovalerate dehydrogenase E2 component (dihydrolipoyl transacylase): RYJ27_12985.
2-(2'-Methylthio)ethylmalic acid <=> 3-(2'-Methylthio)ethylmalic acid (R08620, EC 4.2.1.170). Catalysed by 3-isopropylmalate/(R)-2-methylmalate dehydratase large subunit: leuC.
Links 2-Oxo-5-methylthiopentanoic acid and Homomethionine. 2-Oxo-5-methylthiopentanoic acid + L-Amino acid <=> Homomethionine + 2-Oxo acid (R08622, EC 2.6.1.-). Catalysed by branched-chain amino acid aminotransferase: RYJ27_07415.
2-(3'-Methylthio)propylmalic acid <=> 3-(3'-Methylthio)propylmalic acid (R08624, EC 4.2.1.170). Catalysed by 3-isopropylmalate/(R)-2-methylmalate dehydratase large subunit: leuC.
Links 2-Oxo-6-methylthiohexanoic acid and Dihomomethionine. 2-Oxo-6-methylthiohexanoic acid + L-Amino acid <=> Dihomomethionine + 2-Oxo acid (R08626, EC 2.6.1.-). Catalysed by branched-chain amino acid aminotransferase: RYJ27_07415.
2-(4'-Methylthio)butylmalic acid <=> 3-(4'-Methylthio)butylmalic acid (R08628, EC 4.2.1.170). Catalysed by 3-isopropylmalate/(R)-2-methylmalate dehydratase large subunit: leuC.
2-(5'-Methylthio)pentylmalic acid <=> 3-(5'-Methylthio)pentylmalic acid (R08634, EC 4.2.1.170). Catalysed by 3-isopropylmalate/(R)-2-methylmalate dehydratase large subunit: leuC.
2-(6'-Methylthio)hexylmalic acid <=> 3-(6'-Methylthio)hexylmalic acid (R08641, EC 4.2.1.170). Catalysed by 3-isopropylmalate/(R)-2-methylmalate dehydratase large subunit: leuC.
2-(7'-Methylthio)heptylmalic acid <=> 3-(7'-Methylthio)heptylmalic acid (R08645, EC 4.2.1.170). Catalysed by 3-isopropylmalate/(R)-2-methylmalate dehydratase large subunit: leuC.

Modules complete in this genome:
Valine/isoleucine biosynthesis, pyruvate => valine / 2-oxobutanoate => isoleucine (M00019)
Ornithine biosynthesis, glutamate => ornithine (M00028)
Citrate cycle, first carbon oxidation, oxaloacetate => 2-oxoglutarate (M00010)
Citrate cycle, second carbon oxidation, 2-oxoglutarate => oxaloacetate (M00011)
Leucine biosynthesis, 2-oxoisovalerate => 2-oxoisocaproate (M00432)
Pyruvate oxidation, pyruvate => acetyl-CoA (M00307)
